Cardiolipin Biosynthesis CL(12:0/i-16:0/18:0/18:2(9Z,11Z)) (SMP0621104)

Organism: Rattus norvegicus
Category: Metabolite Pathway / Metabolic
Propagated by homology from SMP0194177

Summary
Cardiolipin (CL) is an important component of the inner mitochondrial membrane where it constitutes about 20% of the total lipid composition. It is essential for the optimal function of numerous enzymes that are involved in mitochondrial energy metabolism (Wikipedia). Cardiolipin biosynthesis occurs mainly in the mitochondria, but there also exists an alternative synthesis route for CDP-diacylglycerol that takes place in the endoplasmic reticulum. This second route may supplement this pathway. All membrane-localized enzymes are coloured dark green in the image. First, dihydroxyacetone phosphate (or glycerone phosphate) from glycolysis is used by the cytosolic enzyme glycerol-3-phosphate dehydrogenase [NAD(+)] to synthesize sn-glycerol 3-phosphate. Second, the mitochondrial outer membrane enzyme glycerol-3-phosphate acyltransferase esterifies an acyl-group to the sn-1 position of sn-glycerol 3-phosphate to form 1-acyl-sn-glycerol 3-phosphate (lysophosphatidic acid or LPA). Third, the enzyme 1-acyl-sn-glycerol-3-phosphate acyltransferase converts LPA into phosphatidic acid (PA or 1,2-diacyl-sn-glycerol 3-phosphate) by esterifying an acyl-group to the sn-2 position of the glycerol backbone. PA is then transferred to the inner mitochondrial membrane to continue cardiolipin synthesis. Fourth, magnesium-dependent phosphatidate cytidylyltransferase catalyzes the conversion of PA into CDP-diacylglycerol. Fifth, CDP-diacylglycerol--glycerol-3-phosphate 3-phosphatidyltransferase synthesizes phosphatidylglycerophosphate (PGP). Sixth, phosphatidylglycerophosphatase and protein-tyrosine phosphatase dephosphorylates PGP to form phosphatidylglycerol (PG). Last, cardiolipin synthase catalyzes the synthesis of cardiolipin by transferring a phosphatidyl group from a second CDP-diacylglycerol to PG. It requires a divalent metal cation cofactor.

References
PMID 15057822, PMID 22673903, PMID 15489334, PMID 15632090